# ABC transporters - Streptococcus dysgalactiae subsp. equisimilis GGS_124
KEGG pathway sds02010
Organism: Streptococcus dysgalactiae subsp. equisimilis GGS_124 (Prokaryotes > Bacteria > Bacilli > Streptococcus)
Derived from the reference map by orthology, which does not show that the pathway is active here.
Class: Environmental Information Processing > Membrane transport

The ATP-binding cassette (ABC) transporters form one of the largest known protein families, and are widespread in bacteria, archaea, and eukaryotes. They couple ATP hydrolysis to active transport of a wide variety of substrates such as ions, sugars, lipids, sterols, peptides, proteins, and drugs. The structure of a prokaryotic ABC transporter usually consists of three components; typically two integral membrane proteins each having six transmembrane segments, two peripheral proteins that bind and hydrolyze ATP, and a periplasmic (or lipoprotein) substrate-binding protein. Many of the genes for the three components form operons as in fact observed in many bacterial and archaeal genomes. On the other hand, in a typical eukaryotic ABC transporter, the membrane spanning protein and the ATP-binding protein are fused, forming a multi-domain protein with the membrane-spanning domain (MSD) and the nucleotide-binding domain (NBD).

Interactions and regulation (reference wiring, genes placed by orthology):
Key: -> activation, -| inhibition, => induced expression, =| repressed expression, --- binding, -+- dissociation, ..> indirect effect, -/- lost interaction, ... state change.
Orthophosphate is linked to the complex of pstB/pstB2/SDEG_0594 [pstB] + pstA/SDEG_0593 [pstA] + pstC/SDEG_0592 [pstC] + pstS/SDEG_0591 [pstS] (relation type not given)
L-Glutamine is linked to the complex of glnQ.2 + glnH (relation type not given)
L-Aspartate/L-Glutamate/L-Glutamine is linked to the complex of SDEG_0567 [peb1A] + SDEG_0564 [peb1B]/SDEG_0566 [peb1B] + SDEG_0568 [peb1C] (relation type not given)
Spermidine/Putrescine is linked to the complex of potA + potB + potC + potD (relation type not given)
Fe3+ is linked to SDEG_1209 [afuA] (relation type not given)
L-Cystine is linked to the complex of SDEG_1718 [tcyC] + SDEG_1178 [tcyB]/SDEG_1719 [tcyB] + SDEG_0381 [tcyA]/SDEG_1179 [tcyA]/SDEG_1720 [tcyA] (relation type not given)
L-Arginine/L-Lysine/L-Histidine is linked to the complex of SDEG_0744 [artP] + artQ + artP (relation type not given)
Maltose/Maltodextrin is linked to SDEG_0235 [msmX] (relation type not given)
Betaine/Choline/L-Proline is linked to the complex of opuAA + opuABC (relation type not given)
Betaine/Choline/L-Proline is linked to the complex of SDEG_0892 [opuA] + SDEG_0893 [opuC] (relation type not given)
Galactose oligosaccharide/Cyclomaltodextrin/Maltodextrin is linked to the complex of SDEG_0235 [msmX] + malG/malD + malF/malC + malE/malX (relation type not given)
L-Lysine is linked to the complex of SDEG_0343 [lysY] + SDEG_0344 [lysX1] (relation type not given)
L-Valine/L-Leucine/L-Isoleucine is linked to the complex of livF + livG + livM + livH + livK (relation type not given)
Bacitracin is linked to the complex of SDEG_0978 [braD] + bceB (relation type not given)
Melibiose/Raffinose/Isomaltotriose is linked to SDEG_0235 [msmX] (relation type not given)
Mannitol/D-Sorbitol is linked to SDEG_0235 [msmX] (relation type not given)
D-Methionine is linked to the complex of SDEG_0385 [metN]/SDEG_1458 [metN] + SDEG_0386 [metI]/SDEG_1457 [metI] + SDEG_0382 [metQ] group (SDEG_0382 [metQ], SDEG_0383 [metQ], SDEG_1327 [metQ], SDEG_1456 [metQ]) (relation type not given)
Sucrose/Maltose/alpha,alpha-Trehalose is linked to SDEG_0235 [msmX] (relation type not given)
Aldotetraouronic acid is linked to the complex of SDEG_1582 [lplC]/SDEG_1902 [lplC] + SDEG_1583 [lplB]/SDEG_1903 [lplB] + SDEG_1581 [lplA]/SDEG_1900 [lplA] (relation type not given)
Oligopeptide is linked to the complex of oppF + oppD + oppC + oppB + oppA (relation type not given)
Cellobiose is linked to SDEG_0235 [msmX] (relation type not given)
alpha-1,5-L-Arabinobiose/alpha-1,5-L-Arabinotriose/alpha-1,5-L-Arabinotetraose is linked to SDEG_0235 [msmX] (relation type not given)
Chitobiose is linked to SDEG_0235 [msmX] (relation type not given)
D-Glucose/D-Mannose is linked to SDEG_0235 [msmX] (relation type not given)
Adenosine/Inosine/Uridine is linked to the complex of SDEG_0168 [bmpA]/SDEG_1047 [bmpA]/SDEG_1408 [bmpA] + SDEG_1044 [nupC] + SDEG_1046 [nupA] + SDEG_1045 [nupB] (relation type not given)
Zinc cation is linked to the complex of adcC + adcB + znuA/lmb (relation type not given)
Fe2+/Fe3+/Copper is linked to the complex of mtsB + mtsC + mtsA (relation type not given)
AI-2/D-Ribose/D-Xylose is linked to rbsB (relation type not given)
Biotin is linked to bioY (relation type not given)
Biotin is linked to the complex of cbiQ/SDEG_2156 [ecfT] + SDEG_2158 [ecfA1] + bioY + SDEG_2157 [ecfA2] (relation type not given)

Genes:
SDEG_1209: iron(III)-binding protein [K02012]
potD (SDEG_0869): spermidine/putrescine extracellular binding protein [K11069]
potC (SDEG_0868): spermidine/putrescine transport system permease protein [K11070]
potB (SDEG_0867): spermidine/putrescine transport system permease protein [K11071]
potA (SDEG_0866): spermidine/putrescine transport ATP-binding protein [K11072; EC 7.6.2.11]
opuABC (SDEG_2003): glycine betaine-binding protein/glycinebetaine transport system permease protein [K02001, K02002]
opuAA (SDEG_2004): putative glycine betaine transport ATP-binding protein [K02000; EC 7.6.2.9]
SDEG_0893: glycine betaine transport system permease protein [K05845, K05846]
SDEG_0892: putative ABC transporter [K05847; EC 7.6.2.9]
SDEG_0235: multiple sugar transport ATP-binding protein [K10112; EC 7.5.2.-]
malE (SDEG_1296): maltose/maltodextrin-binding protein [K15770]
malX (SDEG_1305): maltose/maltodextrin-binding protein [K15770]
malF (SDEG_1297): putative maltose/maltodextrin ABC transportsystem (permease) [K15771]
malC (SDEG_1303): maltodextrin transport system permease protein [K15771]
malG (SDEG_1298): maltose transport system permease protein [K15772]
malD (SDEG_1301): maltodextrin transport system permease protein [K15772]
SDEG_1581: sugar-binding protein [K17318]
SDEG_1900: ABC-type sugar transport system, periplasmic component [K17318]
SDEG_1583: sugar transport system permease protein [K17319]
SDEG_1903: ABC-type polysaccharide transport system, permease component [K17319]
SDEG_1582: binding-protein-dependent transport system membrane protein [K17320]
SDEG_1902: ABC-type sugar transport system, permease component [K17320]
SDEG_0168: nucleoside-binding protein [K07335]
SDEG_1047: nucleoside-binding protein [K07335]
SDEG_1408: putative truncated lipoprotein [K07335]
SDEG_1045: nucleoside transport ATP-binding protein [K23535]
SDEG_1044: nucleoside transport system permease protein [K23536]
SDEG_1046: nucleoside transport ATP-binding protein [K23537]
rbsB (SDEG_1533): truncated D-ribose-binding protein precursor [K10439]
rbsD (SDEG_1535): ribose transport protein [K06726; EC 5.4.99.62]
SDEG_0591: phosphate ABC transporter, phosphate-binding protein [K02040]
pstS (SDEG_1062): phosphate-binding protein [K02040]
SDEG_0592: phosphate ABC transporter [K02037]
pstC (SDEG_1061): phosphate transport system permease protein [K02037]
SDEG_0593: phosphate ABC transporter [K02038]
pstA (SDEG_1060): phosphate transport system permease protein [K02038]
SDEG_0594: ABC transporter [K02036; EC 7.3.2.1]
pstB (SDEG_1058): phosphate transport ATP-binding protein [K02036; EC 7.3.2.1]
pstB2 (SDEG_1059): phosphate transport ATP-binding protein [K02036; EC 7.3.2.1]
glnH (SDEG_1312): glutamine-binding protein/glutamine transportsystem permease protein [K10036, K10037]
glnQ.2 (SDEG_1313): glutamine transport ATP-binding protein [K10038; EC 7.4.2.1]
SDEG_0567: amino acid ABC transporter, amino acid-binding protein [K10039]
SDEG_0564: ABC transporter permease protein [K10040]
SDEG_0566: hypothetical protein [K10040]
SDEG_0568: ABC transporter ATP-binding protein [K10041; EC 7.4.2.1]
SDEG_0381: ABC transporter substrate-binding protein [K02424]
SDEG_1179: cystine-binding protein [K02424]
SDEG_1720: amino acid ABC transporter extracellular-binding protein precursor [K02424]
SDEG_1178: cystine transport system permease protein [K10009]
SDEG_1719: truncated amino acid ABC transporter permease protein [K10009]
SDEG_1718: transporter [K10010; EC 7.4.2.1]
SDEG_0744: arginine-binding protein [K23059]
artQ (SDEG_1495): arginine transport system permease protein [K17077]
artP (SDEG_1494): amino acid transport ATP-binding protein [K23060; EC 7.4.2.1]
SDEG_0344: ABC transporter amino acid-binding protein [K17073]
SDEG_0343: amino acid transport ATP-binding protein [K17076]
livK (SDEG_0443): putative ABC transporter, branched chain aminoacid-binding protein [K01999]
livH (SDEG_0444): putative branched chain amino acid ABC transporter, permease protein [K01997]
livM (SDEG_0445): putative branched chain amino acid ABC transporter, permease protein [K01998]
livG (SDEG_0446): branched-chain amino acid ABC transporter ATP binding protein [K01995]
livF (SDEG_0447): ABC-type branched-chain amino acid transportsystem, ATPase component [K01996]
SDEG_0382: ABC transporter substrate-binding protein [K02073]
SDEG_0383: ABC transporter substrate-binding protein [K02073]
SDEG_1327: YaeC family protein [K02073]
SDEG_1456: YaeC family protein [K02073]
SDEG_0386: ABC transporter permease protein [K02072]
SDEG_1457: ABC transporter, permease protein [K02072]
SDEG_0385: ABC transporter ATP-binding protein [K02071]
SDEG_1458: ABC transporter, ATP-binding protein [K02071]
oppA (SDEG_0356): oligopeptide-binding protein [K15580]
oppA (SDEG_1930): oligopeptide-binding protein precursor [K15580]
oppB (SDEG_0357): oligopeptide transport system permease protein [K15581]
oppB (SDEG_1929): oligopeptide transport system permease protein [K15581]
oppC (SDEG_0358): oligopeptide permease [K15582]
oppC (SDEG_1928): oligopeptide transport system permease protein [K15582]
oppD (SDEG_0359): oligopeptide transport ATP-binding protein [K15583]
oppD (SDEG_1927): oligopeptide transport ATP-binding protein [K15583]
oppF (SDEG_0360): putative oligopeptide ABC transporter, ATP-binding protein [K10823]
oppF (SDEG_1926): oligopeptide transport ATP-binding protein [K10823]
znuA (SDEG_0674): high-affinity zinc uptake system protein znuA precursor [K09815]
lmb (SDEG_0917): truncated laminin-binding surface protein [K09815]
lmb (SDEG_0935): laminin binding protein [K09815]
adcB (SDEG_0128): high-affinity zinc uptake system membrane protein [K09816]
adcC (SDEG_0127): ABC transporter [K09817; EC 7.2.2.20]
mtsA (SDEG_0488): manganese-binding protein [K11704]
mtsC (SDEG_0490): metal cation ABC transporter membrane protein [K11705]
mtsB (SDEG_0489): manganese transport system ATP-binding protein [K11706]
bioY (SDEG_1996): biotin transporter [K03523]
cbiQ (SDEG_1856): cobalt transport protein cbiQ [K16785]
SDEG_2156: cobalt transport protein cbiQ [K16785]
SDEG_2158: ABC transporter ATP-binding protein [K16786; EC 7.-.-.-]
SDEG_2157: ABC transporter ATP-binding protein [K16787; EC 7.-.-.-]
bceB (SDEG_0977): bacitracin export permease protein [K19084]
SDEG_0978: ABC transporter ATP-binding protein [K19083]
ftsX (SDEG_0664): putative cell-division protein [K09811]
ftsE (SDEG_0663): cell division ATP-binding protein [K09812]
SDEG_1525: ABC transporter, ATP-binding/permease protein [K18889]
SDEG_1523: hypothetical protein [K18890]
SDEG_1977: putative ABC transporter, ATP-binding protein [K18891]
SDEG_1976: multidrug resistance ABC transporter ATP-bindingand permease protein [K18892]
SDEG_0831: ATPase and permease component [K18216]
SDEG_0832: ABC transporter, ATP-binding/permease protein [K18217]
SDEG_0821: ABC transporter,ATP-binding/permease protein [K18887]
SDEG_0907: multidrug resistance ABC transporter ATP-bindingand permease protein [K18887]
SDEG_0822: ABC transporter,ATP-binding/permease protein [K18888]
SDEG_0908: ABC transporter ATP-binding membrane protein [K18888]
SDEG_0510: bacteriocin processing peptidase [K20344]
SDEG_0519: bacteriocin processing peptidase [K20344]
SDEG_0123: hypothetical protein [K16012]
SDEG_0122: hypothetical protein [K16013]
SDEG_1330: ATPase component of ABC transporters [K18231]
msrA (SDEG_2095): ABC transporter ATP-binding protein [K18231]
